Selenocompound metabolism in Faecalitalea cylindroides T2-87
Subsystem of 717960.3 (emmamglass/PATHGENN), a genome-scale metabolic model of Faecalitalea cylindroides T2-87. It holds 5 reactions and 11 genes.
The model file names no subsystems; reactions are grouped by the subsystem or pathway that their identifiers have in BiGG, VMH, KEGG or MetaCyc, so a group may be only a fragment of its pathway.
The model names genes by KEGG entries, such as pkd:F8A10_06160. These are probably homologs, not this organism's own genes.

- Selenate + ATP <-> PPi + Adenylylselenate in the cytosol. ATP:selenate adenylyltransferase (EC 2.7.7.4), encoded by pkd:F8A10_06160 or brk:CWS35_01960 or cad:Curi_c25190 or mxa:MXAN_2336 or rer:RER_01260 or ttm:Tthe_1587.
- Selenite + 3 NADPH + 4 H+ <-> Selenide + 3 H2O + 3 NADP in the cytosol. Hydrogen selenide:NADP+ oxidoreductase (EC 1.8.1.-, 1.8.1.9), encoded by aarg:Aargi30884_27110 or mva:Mvan_2740 or mgi:Mflv_3670.
- Methylselenic acid + 2 NADPH + 3 H+ <-> Methaneselenol + 2 H2O + 2 NADP in the cytosol. methaneselenol:NADP+ oxidoreductase (EC 1.8.1.9), encoded by aarg:Aargi30884_27110 or mva:Mvan_2740 or mgi:Mflv_3670.
- Selenomethionine + H2O <-> Methaneselenol + NH3 + 2-Oxobutyrate in the cytosol. Selenomethionine methanethiol-lyase (deaminating) (EC 4.4.1.1, 4.4.1.11), encoded by pste:PSTEL_09130.
- Selenocystathionine + H2O <-> Selenohomocysteine + NH3 + Pyruvate in the cytosol. Selenocystathionine L-homocysteine-lyase (deaminating) (EC 4.4.1.8), encoded by tta:Theth_1508.